A KEGG organism pathway
Organism: Corynebacterium urogenitale (Prokaryotes > Bacteria > Actinomycetota > Corynebacterium) (part 5 of 5)
Genes are placed on KEGG's reference pathway by orthology. The organism may not use every step.

## Further reactions
- Triacylated phosphatidyl-myo-inositol monomannoside <=> Triacylated phosphatidyl-myo-inositol dimannoside. GDP-D-mannose + Triacylated phosphatidyl-myo-inositol monomannoside <=> GDP + Triacylated phosphatidyl-myo-inositol dimannoside (R12041, EC 2.4.1.346). Catalysed by phosphatidyl-myo-inositol dimannoside synthase: pimB4 (CUROG_03735).
- Phosphatidyl-myo-inositol monomannoside <=> Phosphatidyl-myo-inositol dimannoside. GDP-D-mannose + Phosphatidyl-myo-inositol monomannoside <=> GDP + Phosphatidyl-myo-inositol dimannoside (R12040, EC 2.4.1.346). Catalysed by phosphatidyl-myo-inositol dimannoside synthase: pimB4.
- 2-Polyprenyl-6-methoxy-1,4-benzoquinone <=> 2-Polyprenyl-3-methyl-6-methoxy-1,4-benzoquinone. 2-Polyprenyl-6-methoxy-1,4-benzoquinone + S-Adenosyl-L-methionine <=> 2-Polyprenyl-3-methyl-6-methoxy-1,4-benzoquinone + S-Adenosyl-L-homocysteine (R08774). Catalysed by demethylmenaquinone methyltransferase / 2-methoxy-6-polyprenyl-1,4-benzoquinol methylase: ubiE3.
- meso-2,6-Diaminoheptanedioate <=> UDP-N-acetylmuramoyl-L-alanyl-gamma-D-glutamyl-meso-2,6-diaminopimelate. ATP + UDP-N-acetylmuramoyl-L-alanyl-D-glutamate + meso-2,6-Diaminoheptanedioate <=> ADP + Orthophosphate + UDP-N-acetylmuramoyl-L-alanyl-gamma-D-glutamyl-meso-2,6-diaminopimelate (R02788, EC 6.3.2.13). Catalysed by UDP-N-acetylmuramoyl-L-alanyl-D-glutamate--2,6-diaminopimelate ligase: murE (CUROG_03830).
- UDP-N-acetylmuramoyl-L-alanyl-gamma-D-glutamyl-meso-2,6-diaminopimelate <=> UDP-N-acetylmuramoyl-L-alanyl-D-glutamyl-6-carboxy-L-lysyl-D-alanyl-D-alanine. ATP + UDP-N-acetylmuramoyl-L-alanyl-gamma-D-glutamyl-meso-2,6-diaminopimelate + D-Alanyl-D-alanine <=> ADP + Orthophosphate + UDP-N-acetylmuramoyl-L-alanyl-D-glutamyl-6-carboxy-L-lysyl-D-alanyl-D-alanine (R04617, EC 6.3.2.10). Catalysed by UDP-N-acetylmuramoyl-tripeptide--D-alanyl-D-alanine ligase: murF (CUROG_03835).
- UDP-N-acetylmuramoyl-L-alanyl-D-glutamyl-6-carboxy-L-lysyl-D-alanyl-D-alanine <=> Undecaprenyl-diphospho-N-acetylmuramoyl-L-alanyl-D-glutamyl-meso-2,6-diaminopimeloyl-D-alanyl-D-alanine. UDP-N-acetylmuramoyl-L-alanyl-D-glutamyl-6-carboxy-L-lysyl-D-alanyl-D-alanine + di-trans,poly-cis-Undecaprenyl phosphate <=> UMP + Undecaprenyl-diphospho-N-acetylmuramoyl-L-alanyl-D-glutamyl-meso-2,6-diaminopimeloyl-D-alanyl-D-alanine (R05630, EC 2.7.8.13). Catalysed by phospho-N-acetylmuramoyl-pentapeptide-transferase: mraY (CUROG_03840).
- Undecaprenyl-diphospho-N-acetylmuramoyl-L-alanyl-D-glutamyl-meso-2,6-diaminopimeloyl-D-alanyl-D-alanine <=> Undecaprenyl-diphospho-N-acetylmuramoyl-(N-acetylglucosamine)-L-alanyl-D-glutamyl-meso-2,6-diaminopimeloyl-D-alanyl-D-alanine. Undecaprenyl-diphospho-N-acetylmuramoyl-L-alanyl-D-glutamyl-meso-2,6-diaminopimeloyl-D-alanyl-D-alanine + UDP-N-acetyl-alpha-D-glucosamine <=> Undecaprenyl-diphospho-N-acetylmuramoyl-(N-acetylglucosamine)-L-alanyl-D-glutamyl-meso-2,6-diaminopimeloyl-D-alanyl-D-alanine + UDP (R05032, EC 2.4.1.227). Catalysed by UDP-N-acetylglucosamine--N-acetylmuramyl-(pentapeptide) pyrophosphoryl-undecaprenol N-acetylglucosamine transferase: murG2 (CUROG_03855).
- Sucrose <=> D-Glucose + D-Fructose. Sucrose + H2O <=> D-Fructose + D-Glucose (R00801, EC 3.2.1.26). Catalysed by beta-fructofuranosidase: CUROG_06975.
- alpha,alpha-Trehalose <=> D-Glucose. alpha,alpha-Trehalose + Orthophosphate <=> D-Glucose + beta-D-Glucose 1-phosphate (R02727, EC 2.4.1.64). Catalysed by alpha,alpha-trehalose phosphorylase: treP (CUROG_09470).
- UDP-glucose <=> alpha,alpha'-Trehalose 6-phosphate. UDP-glucose + alpha-D-Glucose 6-phosphate <=> UDP + alpha,alpha'-Trehalose 6-phosphate (R02737, EC 2.4.1.15). Catalysed by trehalose 6-phosphate synthase: otsA (CUROG_01950).
- alpha,alpha'-Trehalose 6-phosphate <=> alpha,alpha-Trehalose. alpha,alpha'-Trehalose 6-phosphate + H2O <=> alpha,alpha-Trehalose + Orthophosphate (R02778, EC 3.1.3.12). Catalysed by trehalose 6-phosphate phosphatase: otsB (CUROG_01940).
- Cellobiose <=> D-Glucose. Cellobiose + H2O <=> 2 D-Glucose (R00306, EC 3.2.1.21). Catalysed by beta-glucosidase: bglB.
- Cellodextrin <=> Cellobiose. Cellodextrin + (n-2) H2O <=> (n-2) D-Glucose + Cellobiose (R02887, EC 3.2.1.21). Catalysed by beta-glucosidase: bglB.
- beta-D-Glucoside <=> D-Glucose. beta-D-Glucoside + H2O <=> D-Glucose + ROH (R03527, EC 3.2.1.21). Catalysed by beta-glucosidase: bglB.
- O-Succinyl-L-homoserine <=> 2-Oxobutanoate. O-Succinyl-L-homoserine + H2O <=> 2-Oxobutanoate + Succinate + Ammonia (R00999, EC 2.5.1.48). Catalysed by cystathionine gamma-synthase: metB.
- O-Succinyl-L-homoserine <=> L-Homocysteine. O-Succinyl-L-homoserine + Hydrogen sulfide <=> L-Homocysteine + Succinate (R01288, EC 2.5.1.48). Catalysed by cystathionine gamma-synthase: metB.
- (Indol-3-yl)acetamide <=> Indole-3-acetate. (Indol-3-yl)acetamide + H2O <=> Indole-3-acetate + Ammonia (R03096, EC 3.5.1.4). Catalysed by amidase: aam.
- 3-Hydroxyanthranilate <=> Cinnavalininate. 2 3-Hydroxyanthranilate + 4 Oxygen <=> Cinnavalininate + 2 Superoxide + 2 Hydrogen peroxide + 2 H+ (R02670, EC 1.11.1.21, 1.11.1.6). Catalysed by catalase: katA (CUROG_09805); catalase-peroxidase: katG.
- Nicotinate D-ribonucleotide <=> Nicotinate. Nicotinate D-ribonucleotide + Diphosphate + ADP + Orthophosphate <=> Nicotinate + 5-Phospho-alpha-D-ribose 1-diphosphate + ATP + H2O + H+ (R01724, EC 6.3.4.21). Catalysed by nicotinate phosphoribosyltransferase: pncB1 (CUROG_02735).
- Nicotinate <=> Nicotinamide. Nicotinamide + H2O <=> Nicotinate + Ammonia (R01268, EC 3.5.1.19). Catalysed by nicotinamidase/pyrazinamidase: CUROG_07290.
- Nicotinate D-ribonucleoside <=> Nicotinate. Nicotinate D-ribonucleoside + Orthophosphate <=> Nicotinate + alpha-D-Ribose 1-phosphate + H+ (R02295, EC 2.4.2.1). Catalysed by purine-nucleoside phosphorylase: punA.
- NAD+ <=> NADP+. ATP + NAD+ <=> ADP + NADP+ (R00104, EC 2.7.1.23). Catalysed by NAD+ kinase: ppnK (CUROG_04415).
- NAD+ <=> Nicotinamide. NAD+ + Histone N6-acetyl-L-lysine + H2O <=> Nicotinamide + Histone-L-lysine + O-Acetyl-ADP-ribose + H+ (R10633, EC 2.3.1.286). Catalysed by NAD-dependent protein deacetylase/lipoamidase: cobB1 (CUROG_00655).
- NAD+ <=> Nicotinamide. NAD+ + Protein N6-acetyl-L-lysine + H2O <=> Nicotinamide + Protein lysine + O-Acetyl-ADP-ribose + H+ (R10634, EC 2.3.1.286). Catalysed by NAD-dependent protein deacetylase/lipoamidase: cobB1.
- NAD+ <=> NADP+. NADPH + NAD+ + H+ <=> NADP+ + NADH + H+ (R13176, EC 7.1.1.1). Catalysed by proton-translocating NAD(P)+ transhydrogenase subunit alpha: pntA (CUROG_06325); proton-translocating NAD(P)+ transhydrogenase subunit beta: pntB (CUROG_06320).
- dGDP <=> dGTP. dGTP + Pyruvate <=> dGDP + Phosphoenolpyruvate (R01858, EC 2.7.1.40). Catalysed by pyruvate kinase: pyk1, pyk2.
- dGDP <=> dGMP. ATP + dGMP <=> ADP + dGDP (R02090, EC 2.7.4.8). Catalysed by guanylate kinase: gmk.
- L-Alanine <=> D-Alanine (R00401, EC 5.1.1.1). Catalysed by alanine racemase: alr (CUROG_08555).
- 4-Guanidinobutanamide <=> 4-Guanidinobutanoate. 4-Guanidinobutanamide + H2O <=> 4-Guanidinobutanoate + Ammonia (R03180, EC 3.5.1.4). Catalysed by amidase: aam.
- Indole <=> L-Tryptophan. L-Serine + Indole <=> L-Tryptophan + H2O (R00674, EC 4.2.1.20). Catalysed by tryptophan synthase alpha chain: trpA; tryptophan synthase beta chain: trpB.
- D-Gluconic acid <=> 6-Phospho-D-gluconate. ATP + D-Gluconic acid <=> ADP + 6-Phospho-D-gluconate (R01737, EC 2.7.1.12). Catalysed by gluconokinase: gntK (CUROG_02120).
- O-Phospho-L-serine <=> L-Cysteine. O-Phospho-L-serine + Hydrogen sulfide <=> L-Cysteine + Orthophosphate (R07274, EC 2.5.1.47). Catalysed by cysteine synthase: cysK1.
- dTTP <=> dTMP. dTTP + H2O <=> dTMP + Diphosphate (R11323, EC 3.6.1.-). Catalysed by nucleoside triphosphate pyrophosphatase: yceF.
- 3-Hydroxypimeloyl-CoA <=> 3-Oxopimeloyl-CoA. 3-Hydroxypimeloyl-CoA + NAD+ <=> 3-Oxopimeloyl-CoA + NADH + H+ (R05305, EC 1.1.1.35). Catalysed by 3-hydroxyacyl-CoA dehydrogenase / enoyl-CoA hydratase / 3-hydroxybutyryl-CoA epimerase: fadJ.
- Biotin <=> Biotinyl-5'-AMP. ATP + Biotin <=> Diphosphate + Biotinyl-5'-AMP (R01074, EC 6.3.4.15). Catalysed by BirA family transcriptional regulator, biotin operon repressor / biotin---[acetyl-CoA-carboxylase] ligase: birA (CUROG_08180).
- Biotinyl-5'-AMP <=> Holo-[carboxylase]. Biotinyl-5'-AMP + Apo-[carboxylase] <=> AMP + Holo-[carboxylase] (R05145, EC 6.3.4.15). Catalysed by BirA family transcriptional regulator, biotin operon repressor / biotin---[acetyl-CoA-carboxylase] ligase: birA.
- Urea <=> HCO3-. Urea + 2 H2O <=> HCO3- + 2 Ammonia (R13420, EC 3.5.1.5). Catalysed by urease subunit beta: ureB (CUROG_09430); urease subunit gamma: ureA (CUROG_09445).
- HCO3- <=> CO2. HCO3- + H+ <=> CO2 + H2O (R10092, EC 4.2.1.1). Catalysed by carbonic anhydrase: mtcA2 (CUROG_01855).
- ADP-glucose <=> alpha-Maltose 1-phosphate. ADP-glucose + D-Glucose 1-phosphate <=> ADP + alpha-Maltose 1-phosphate (R11530, EC 2.4.1.342). Catalysed by alpha-maltose-1-phosphate synthase: glgA (CUROG_06970).
- alpha-Maltose 1-phosphate <=> Amylose. alpha-Maltose 1-phosphate + Amylose(n) <=> Orthophosphate + Amylose(n+2) (R09994, EC 2.4.99.16). Catalysed by starch synthase (maltosyl-transferring): glgE (CUROG_06690).
- Maltose <=> D-Glucose. Amylose + n D-Glucose <=> n Maltose (R05196, EC 2.4.1.25). Catalysed by 4-alpha-glucanotransferase: malQ.
- Tetrahydrobiopterin <=> 7,8-Dihydrobiopterin. Tetrahydrobiopterin + NADP+ <=> 7,8-Dihydrobiopterin + NADPH + H+ (R11765, EC 1.5.1.3). Catalysed by dihydrofolate reductase: folA.
- Naringenin <=> Naringenin 7-O-beta-D-glucoside. Naringenin 7-O-beta-D-glucoside + H2O <=> Naringenin + beta-D-Glucose (R13081, EC 3.2.1.21). Catalysed by beta-glucosidase: bglB.
- L-2,4-Diaminobutanoate <=> 1,3-Diaminopropane. L-2,4-Diaminobutanoate <=> 1,3-Diaminopropane + CO2 (R07650, EC 4.1.1.86). Catalysed by L-2,4-diaminobutyrate decarboxylase: ddc (CUROG_08785).
- (S)-4-Hydroxymandelonitrile <=> Dhurrin. Dhurrin + H2O <=> (S)-4-Hydroxymandelonitrile + beta-D-Glucose (R10035, EC 3.2.1.21). Catalysed by beta-glucosidase: bglB.
- Sphinganine <=> Dihydroceramide. Dihydroceramide + H2O <=> Fatty acid + Sphinganine (R06518, EC 3.5.1.23). Catalysed by neutral ceramidase: CUROG_05640.
- Phytosphingosine <=> Phytoceramide. Phytoceramide + H2O <=> Fatty acid + Phytosphingosine (R06528, EC 3.5.1.23). Catalysed by neutral ceramidase: CUROG_05640.
- Reduced FMN <=> FMN. Reduced FMN + NADP+ <=> FMN + NADPH + H+ (R05706, EC 1.5.1.38). Catalysed by FMN reductase: CUROG_04245.
- 5-Oxoproline <=> L-Glutamate. ATP + 5-Oxoproline + 2 H2O <=> ADP + Orthophosphate + L-Glutamate (R00251, EC 3.5.2.9). Catalysed by 5-oxoprolinase (ATP-hydrolysing) subunit A: CUROG_02255.
- Propanoate <=> Propanoyl phosphate. ATP + Propanoate <=> ADP + Propanoyl phosphate (R01353, EC 2.7.2.1). Catalysed by acetate kinase: ackA.
- D-Tagatose 6-phosphate <=> D-Tagatose 1,6-bisphosphate. D-Tagatose 6-phosphate + ATP <=> D-Tagatose 1,6-bisphosphate + ADP (R03236, EC 2.7.1.11). Catalysed by ATP-dependent phosphofructokinase / diphosphate-dependent phosphofructokinase: pfkA.
- myo-Inositol 4-phosphate <=> myo-Inositol. myo-Inositol 4-phosphate + H2O <=> myo-Inositol + Orthophosphate (R01186, EC 3.1.3.25). Catalysed by myo-inositol-1(or 4)-monophosphatase: impA, suhB2.
- L-Glutamate 5-semialdehyde <=> L-Glutamate. L-Glutamate 5-semialdehyde + NAD+ + H2O <=> L-Glutamate + NADH + H+ (R00245, EC 1.2.1.88). Catalysed by RHH-type transcriptional regulator, proline utilization regulon repressor / proline dehydrogenase / delta 1-pyrroline-5-carboxylate dehydrogenase: putA.
- 3'-Phosphoadenylyl sulfate <=> Adenylyl sulfate. 3'-Phosphoadenylyl sulfate + H2O <=> Adenylyl sulfate + Orthophosphate (R00508, EC 3.1.3.7). Catalysed by 3'(2'), 5'-bisphosphate nucleotidase: cysQ (CUROG_02450).
- UDP-L-arabinose <=> UDP-L-arabinofuranose (R09009, EC 5.4.99.9). Catalysed by UDP-galactopyranose mutase: glf.
- Raffinose <=> Melibiose. Raffinose + H2O <=> Melibiose + D-Fructose (R02410, EC 3.2.1.26). Catalysed by beta-fructofuranosidase: CUROG_06975.
- Stachyose <=> D-Gal alpha 1->6D-Gal alpha 1->6D-Glucose. Stachyose + H2O <=> D-Gal alpha 1->6D-Gal alpha 1->6D-Glucose + D-Fructose (R03635, EC 3.2.1.26). Catalysed by beta-fructofuranosidase: CUROG_06975.
- sn-Glycerol 3-phosphate <=> Glycerol. sn-Glycerol 3-phosphate + H2O <=> Glycerol + Orthophosphate (R00841, EC 3.1.3.21). Catalysed by glycerol-1-phosphatase: yutF (CUROG_04400).
- sn-Glycerol 3-phosphate <=> Glycerone phosphate. sn-Glycerol 3-phosphate + NAD+ <=> Glycerone phosphate + NADH + H+ (R00842, EC 1.1.1.94). Catalysed by glycerol-3-phosphate dehydrogenase (NAD(P)+): gpsA (CUROG_06260).
- sn-Glycerol 3-phosphate <=> Glycerone phosphate. sn-Glycerol 3-phosphate + NADP+ <=> Glycerone phosphate + NADPH + H+ (R00844, EC 1.1.1.94). Catalysed by glycerol-3-phosphate dehydrogenase (NAD(P)+): gpsA.
- sn-Glycerol 3-phosphate <=> Glycerol. ATP + Glycerol <=> ADP + sn-Glycerol 3-phosphate (R00847, EC 2.7.1.30). Catalysed by glycerol kinase: glpK (CUROG_08230).
- CDP-diacylglycerol <=> Phosphatidylglycerophosphate. CDP-diacylglycerol + sn-Glycerol 3-phosphate <=> CMP + Phosphatidylglycerophosphate (R01801, EC 2.7.8.5). Catalysed by CDP-diacylglycerol---glycerol-3-phosphate 3-phosphatidyltransferase: pgsA2 (CUROG_05775).
- Cardiolipin <=> Phosphatidylglycerol. 2 Phosphatidylglycerol <=> Cardiolipin + Glycerol (R07390, EC 2.7.8.-). Catalysed by cardiolipin synthase A/B: cls (CUROG_01610).
- D-Glucose 6-phosphate <=> D-Glucose. ATP + D-Glucose <=> ADP + D-Glucose 6-phosphate (R00299, EC 2.7.1.2). Catalysed by glucokinase: glkA.
- D-Glucose 6-phosphate <=> D-Fructose 6-phosphate (R00771, EC 5.3.1.9). Catalysed by glucose-6-phosphate isomerase: pgi.
- D-Glucose 6-phosphate <=> 1D-myo-Inositol 3-phosphate (R07324, EC 5.5.1.4). Catalysed by myo-inositol-1-phosphate synthase: ino1 (CUROG_10370).
- Glutathione <=> Cys-Gly. Glutathione + H2O <=> Cys-Gly + L-Glutamate (R00494, EC 3.4.19.13). Catalysed by gamma-glutamyltranspeptidase / glutathione hydrolase: ggt (CUROG_09870).
- Cys-Gly <=> Glycine + L-Cysteine. Cys-Gly + H2O <=> L-Cysteine + Glycine (R00899, EC 3.4.11.1, 3.4.11.2). Catalysed by leucyl aminopeptidase: pepA1 (CUROG_03655), pepA2 (CUROG_06985); aminopeptidase N: pepN1 (CUROG_02915).
- Glutathione <=> (5-L-Glutamyl)-L-amino acid. Glutathione + L-Amino acid <=> Cys-Gly + (5-L-Glutamyl)-L-amino acid (R01262, EC 2.3.2.2). Catalysed by gamma-glutamyltranspeptidase / glutathione hydrolase: ggt.
- R-S-Glutathione <=> R-S-Cysteinylglycine. R-S-Glutathione + H2O <=> R-S-Cysteinylglycine + L-Glutamate (R03916, EC 2.3.2.2). Catalysed by gamma-glutamyltranspeptidase / glutathione hydrolase: ggt.
- R-S-Cysteinylglycine <=> S-Substituted L-cysteine. R-S-Cysteinylglycine + H2O <=> S-Substituted L-cysteine + Glycine (R04951, EC 3.4.11.1, 3.4.11.2). Catalysed by leucyl aminopeptidase: pepA1, pepA2; aminopeptidase N: pepN1.
- Nitroalkane <=> Nitrite. Ethylnitronate + Oxygen + Reduced FMN <=> Acetaldehyde + Nitrite + FMN + H2O (R00025, EC 1.13.12.16). Catalysed by nitronate monooxygenase: CUROG_00680.
- L-Asparagine <=> L-Aspartate. L-Asparagine + H2O <=> L-Aspartate + Ammonia (R00485, EC 3.5.1.1). Catalysed by L-asparaginase: ansA (CUROG_03910).
- L-Asparagine <=> L-Aspartate. ATP + L-Aspartate + L-Glutamine + H2O <=> AMP + Diphosphate + L-Asparagine + L-Glutamate (R00578, EC 6.3.5.4). Catalysed by asparagine synthase (glutamine-hydrolysing): asnB (CUROG_03680).
- ITP <=> IMP. ITP + H2O <=> IMP + Diphosphate (R00720, EC 3.6.1.66). Catalysed by XTP/dITP diphosphohydrolase: rdgB.
- ITP <=> IDP. ATP + IDP <=> ADP + ITP (R00722, EC 2.7.4.6). Catalysed by nucleoside-diphosphate kinase: ndk.
- Ethanol <=> Acetaldehyde. Ethanol + NADP+ <=> Acetaldehyde + NADPH + H+ (R00746, EC 1.1.1.2). Catalysed by alcohol dehydrogenase (NADP+): adhC2 (CUROG_10290).
- Dolichyl phosphate D-mannose <=> GDP-mannose + Dolichyl phosphate. GDP-mannose + Dolichyl phosphate <=> GDP + Dolichyl phosphate D-mannose (R01009, EC 2.4.1.83). Catalysed by dolichol-phosphate mannosyltransferase: CUROG_04735.
- D-Ribose <=> D-Ribose 5-phosphate. ATP + D-Ribose <=> ADP + D-Ribose 5-phosphate (R01051, EC 2.7.1.15). Catalysed by ribokinase: rbsK (CUROG_10405).
- O-Acetyl-L-homoserine <=> L-Homocysteine. O-Acetyl-L-homoserine + Hydrogen sulfide <=> L-Homocysteine + Acetate (R01287, EC 2.5.1.49). Catalysed by O-acetylhomoserine (thiol)-lyase: metZ.
- (R)-S-Lactoylglutathione <=> (R)-Lactate. (R)-S-Lactoylglutathione + H2O <=> Glutathione + (R)-Lactate (R01736, EC 3.1.2.6). Catalysed by hydroxyacylglutathione hydrolase: CUROG_05320.
- O-Acetyl-L-homoserine <=> L-Homoserine. Acetyl-CoA + L-Homoserine <=> CoA + O-Acetyl-L-homoserine (R01776, EC 2.3.1.31). Catalysed by homoserine O-acetyltransferase/O-succinyltransferase: metX.
- O-Acetyl-L-homoserine <=> L-Homocysteine. O-Acetyl-L-homoserine + Thiosulfate + Thioredoxin + H+ <=> L-Homocysteine + Sulfite + Thioredoxin disulfide + Acetate (R02026). Catalysed by cystathionine gamma-synthase: metB; O-acetylhomoserine (thiol)-lyase: metZ.
- Nicotinamide-beta-riboside <=> Nicotinamide. Nicotinamide-beta-riboside + Orthophosphate <=> Nicotinamide + alpha-D-Ribose 1-phosphate (R02294, EC 2.4.2.1). Catalysed by purine-nucleoside phosphorylase: punA.
- Nicotinamide D-ribonucleotide <=> NAD+. ATP + Nicotinamide D-ribonucleotide <=> Diphosphate + NAD+ (R00137, EC 2.7.7.18). Catalysed by nicotinate-nucleotide adenylyltransferase: nadD.
- Nicotinamide D-ribonucleotide <=> Nicotinate D-ribonucleotide. Nicotinamide D-ribonucleotide + H2O <=> Nicotinate D-ribonucleotide + Ammonia (R02322, EC 3.5.1.42). Catalysed by nicotinamide-nucleotide amidase: cinA (CUROG_05770).
- Deoxyuridine <=> Uracil. Deoxyuridine + Orthophosphate <=> Uracil + 2-Deoxy-D-ribose 1-phosphate (R02484, EC 2.4.2.1). Catalysed by purine-nucleoside phosphorylase: punA.
- beta-D-Fructose 6-phosphate <=> alpha-D-Glucose 6-phosphate. alpha-D-Glucose 6-phosphate <=> beta-D-Fructose 6-phosphate (R02740, EC 5.3.1.9). Catalysed by glucose-6-phosphate isomerase: pgi.
- 2-Deoxy-D-ribose 5-phosphate <=> D-Glyceraldehyde 3-phosphate. 2-Deoxy-D-ribose 5-phosphate <=> D-Glyceraldehyde 3-phosphate + Acetaldehyde (R01066, EC 4.1.2.4). Catalysed by deoxyribose-phosphate aldolase: deoC (CUROG_09380).
- 2-Deoxy-D-ribose 5-phosphate <=> Deoxyribose. 2-Deoxy-D-ribose 5-phosphate + ADP <=> Deoxyribose + ATP (R02750, EC 2.7.1.15). Catalysed by ribokinase: rbsK.
- 3-Oxoacyl-[acyl-carrier protein] <=> (3R)-3-Hydroxyacyl-[acyl-carrier protein]. (3R)-3-Hydroxyacyl-[acyl-carrier protein] + NADP+ <=> 3-Oxoacyl-[acyl-carrier protein] + NADPH + H+ (R02767, EC 1.1.1.100). Catalysed by 3-oxoacyl-[acyl-carrier protein] reductase: fabG2.
- UDP-N-acetylmuramoyl-L-alanine <=> UDP-N-acetylmuramoyl-L-alanyl-D-glutamate. ATP + UDP-N-acetylmuramoyl-L-alanine + D-Glutamate <=> ADP + Orthophosphate + UDP-N-acetylmuramoyl-L-alanyl-D-glutamate (R02783, EC 6.3.2.9). Catalysed by UDP-N-acetylmuramoylalanine--D-glutamate ligase: murD (CUROG_03845).
- UDP-N-acetylmuramoyl-L-alanyl-gamma-D-glutamyl-L-lysine <=> UDPMurNAc(oyl-L-Ala-D-gamma-Glu-L-Lys-D-Ala-D-Ala). ATP + UDP-N-acetylmuramoyl-L-alanyl-gamma-D-glutamyl-L-lysine + D-Alanyl-D-alanine <=> ADP + Orthophosphate + UDPMurNAc(oyl-L-Ala-D-gamma-Glu-L-Lys-D-Ala-D-Ala) (R04573, EC 6.3.2.10). Catalysed by UDP-N-acetylmuramoyl-tripeptide--D-alanyl-D-alanine ligase: murF.
- UDPMurNAc(oyl-L-Ala-D-gamma-Glu-L-Lys-D-Ala-D-Ala) <=> MurAc(oyl-L-Ala-D-gamma-Glu-L-Lys-D-Ala-D-Ala)-diphospho-undecaprenol. UDPMurNAc(oyl-L-Ala-D-gamma-Glu-L-Lys-D-Ala-D-Ala) + di-trans,poly-cis-Undecaprenyl phosphate <=> UMP + MurAc(oyl-L-Ala-D-gamma-Glu-L-Lys-D-Ala-D-Ala)-diphospho-undecaprenol (R05629, EC 2.7.8.13). Catalysed by phospho-N-acetylmuramoyl-pentapeptide-transferase: mraY.
- MurAc(oyl-L-Ala-D-gamma-Glu-L-Lys-D-Ala-D-Ala)-diphospho-undecaprenol <=> Undecaprenyl-diphospho-N-acetylmuramoyl-(N-acetylglucosamine)-L-alanyl-gamma-D-glutamyl-L-lysyl-D-alanyl-D-alanine. MurAc(oyl-L-Ala-D-gamma-Glu-L-Lys-D-Ala-D-Ala)-diphospho-undecaprenol + UDP-N-acetyl-alpha-D-glucosamine <=> Undecaprenyl-diphospho-N-acetylmuramoyl-(N-acetylglucosamine)-L-alanyl-gamma-D-glutamyl-L-lysyl-D-alanyl-D-alanine + UDP (R05662, EC 2.4.1.227). Catalysed by UDP-N-acetylglucosamine--N-acetylmuramyl-(pentapeptide) pyrophosphoryl-undecaprenol N-acetylglucosamine transferase: murG2.
- Undecaprenyl-diphospho-N-acetylmuramoyl-(N-acetylglucosamine)-L-alanyl-gamma-D-glutamyl-L-lysyl-D-alanyl-D-alanine <=> Undecaprenyl-diphospho-N-acetylmuramoyl-(N-acetylglucosamine)-L-alanyl-D-isoglutaminyl-L-lysyl-D-alanyl-D-alanine. ATP + Undecaprenyl-diphospho-N-acetylmuramoyl-(N-acetylglucosamine)-L-alanyl-gamma-D-glutamyl-L-lysyl-D-alanyl-D-alanine + Ammonia <=> ADP + Orthophosphate + Undecaprenyl-diphospho-N-acetylmuramoyl-(N-acetylglucosamine)-L-alanyl-D-isoglutaminyl-L-lysyl-D-alanyl-D-alanine (R05030, EC 6.3.5.13). Catalysed by lipid II isoglutaminyl synthase (glutamine-hydrolysing): CUROG_09895; lipid II isoglutaminyl synthase (glutamine-hydrolysing): CUROG_09890.
- XTP <=> Xanthosine 5'-phosphate. XTP + H2O <=> Xanthosine 5'-phosphate + Diphosphate (R02720, EC 3.6.1.66). Catalysed by XTP/dITP diphosphohydrolase: rdgB.
- Pantetheine <=> Pantetheine 4'-phosphate. ATP + Pantetheine <=> ADP + Pantetheine 4'-phosphate (R02971, EC 2.7.1.33). Catalysed by type I pantothenate kinase: coaA.
- 3-Mercaptolactate <=> Mercaptopyruvate. 3-Mercaptolactate + NAD+ <=> Mercaptopyruvate + NADH + H+ (R03104, EC 1.1.1.27). Catalysed by L-lactate dehydrogenase: ldhA.
- UDP-N-acetylmuramoyl-L-alanine <=> UDP-N-acetylmuramate. ATP + UDP-N-acetylmuramate + L-Alanine <=> ADP + Orthophosphate + UDP-N-acetylmuramoyl-L-alanine (R03193, EC 6.3.2.8). Catalysed by UDP-N-acetylmuramate--alanine ligase: murC (CUROG_03860).
- O-Acetyl-L-homoserine <=> L-Cystathionine. O-Acetyl-L-homoserine + L-Cysteine <=> L-Cystathionine + Acetate (R03217, EC 2.5.1.48). Catalysed by cystathionine gamma-synthase: metB.
- 2-Carboxy-2,5-dihydro-5-oxofuran-2-acetate <=> 2-Oxo-2,3-dihydrofuran-5-acetate. 2-Carboxy-2,5-dihydro-5-oxofuran-2-acetate <=> 2-Oxo-2,3-dihydrofuran-5-acetate + CO2 (R03470, EC 4.1.1.44). Catalysed by 4-carboxymuconolactone decarboxylase: CUROG_06295.
- Carbamate <=> Carbamoyl phosphate. ATP + Carbamate <=> ADP + Carbamoyl phosphate (R01395, EC 6.3.5.5). Catalysed by carbamoyl-phosphate synthase large subunit: carB; carbamoyl-phosphate synthase small subunit: carA.
- D-Allose 6-phosphate <=> D-Allulose 6-phosphate (R09030, EC 5.3.1.6). Catalysed by ribose 5-phosphate isomerase B: rpiB1, rpiB2.
- L-Selenocysteine <=> L-Alanine + Hydrogen selenide. L-Selenocysteine + Reduced acceptor <=> Hydrogen selenide + L-Alanine + Acceptor (R03599, EC 4.4.1.16). Catalysed by cysteine desulfurase / selenocysteine lyase: csd1 (CUROG_04995).
- Glutaminyl-tRNA <=> L-Glutamyl-tRNA(Gln). Glutaminyl-tRNA + L-Glutamate + Orthophosphate + ADP <=> L-Glutamyl-tRNA(Gln) + L-Glutamine + ATP + H2O (R03905, EC 6.3.5.7). Catalysed by aspartyl-tRNA(Asn)/glutamyl-tRNA(Gln) amidotransferase subunit A: gatA (CUROG_06560); aspartyl-tRNA(Asn)/glutamyl-tRNA(Gln) amidotransferase subunit B: gatB (CUROG_06515); aspartyl-tRNA(Asn)/glutamyl-tRNA(Gln) amidotransferase subunit C: gatC (CUROG_06565).
- 3-Hydroxyisovaleryl-CoA <=> 3-Methylcrotonyl-CoA. 3-Hydroxyisovaleryl-CoA <=> 3-Methylcrotonyl-CoA + H2O (R04137, EC 4.2.1.17). Catalysed by enoyl-CoA hydratase: echA1; 3-hydroxyacyl-CoA dehydrogenase / enoyl-CoA hydratase / 3-hydroxybutyryl-CoA epimerase: fadJ.
- (2S,3S)-3-Hydroxy-2-methylbutanoyl-CoA <=> 2-Methylacetoacetyl-CoA. (2S,3S)-3-Hydroxy-2-methylbutanoyl-CoA + NAD+ <=> 2-Methylacetoacetyl-CoA + NADH + H+ (R04203, EC 1.1.1.35). Catalysed by 3-hydroxyacyl-CoA dehydrogenase / enoyl-CoA hydratase / 3-hydroxybutyryl-CoA epimerase: fadJ.
- (2S,3S)-3-Hydroxy-2-methylbutanoyl-CoA <=> 2-Methylbut-2-enoyl-CoA. (2S,3S)-3-Hydroxy-2-methylbutanoyl-CoA <=> 2-Methylbut-2-enoyl-CoA + H2O (R04204, EC 4.2.1.17). Catalysed by enoyl-CoA hydratase: echA1; 3-hydroxyacyl-CoA dehydrogenase / enoyl-CoA hydratase / 3-hydroxybutyryl-CoA epimerase: fadJ.
- 2-Methylbut-2-enoyl-CoA <=> (S)-2-Methylbutanoyl-CoA. (S)-2-Methylbutanoyl-CoA + Acceptor <=> 2-Methylbut-2-enoyl-CoA + Reduced acceptor (R03172, EC 1.3.8.5, 1.3.8.7). Catalysed by acyl-CoA dehydrogenase: mmgC1; short-chain 2-methylacyl-CoA dehydrogenase: mmgC2.
- L-Selenocysteine <=> L-Selenocystathionine. O-Phosphorylhomoserine + L-Selenocysteine <=> L-Selenocystathionine + Orthophosphate (R04944, EC 2.5.1.48). Catalysed by cystathionine gamma-synthase: metB.
- L-Selenocystathionine <=> Selenohomocysteine. L-Selenocystathionine + H2O <=> Selenohomocysteine + Ammonia + Pyruvate (R04941, EC 4.4.1.13). Catalysed by cysteine-S-conjugate beta-lyase: patB.
- Selenohomocysteine <=> L-Selenomethionine. Selenohomocysteine + 5-Methyltetrahydropteroyltri-L-glutamate <=> L-Selenomethionine + Tetrahydropteroyltri-L-glutamate (R09365, EC 2.1.1.13, 2.1.1.14). Catalysed by 5-methyltetrahydrofolate--homocysteine methyltransferase: metH; 5-methyltetrahydropteroyltriglutamate--homocysteine methyltransferase: metE.
- L-Selenomethionine <=> Selenomethionyl-tRNA(Met). ATP + L-Selenomethionine + tRNA(Met) <=> AMP + Diphosphate + Selenomethionyl-tRNA(Met) (R04773, EC 6.1.1.10). Catalysed by methionyl-tRNA synthetase: metG (CUROG_07625).
- L-Selenocysteine <=> L-Selenocystathionine. O-Succinyl-L-homoserine + L-Selenocysteine <=> L-Selenocystathionine + Succinate (R04946, EC 2.5.1.48). Catalysed by cystathionine gamma-synthase: metB.
- Linamarin <=> Acetone cyanohydrin. Linamarin + H2O <=> Acetone cyanohydrin + beta-D-Glucose (R10040, EC 3.2.1.21). Catalysed by beta-glucosidase: bglB.
- (S)-2-Aminobutanoate <=> 2-Oxobutanoate. (S)-2-Aminobutanoate + 2-Oxoglutarate <=> 2-Oxobutanoate + L-Glutamate (R10991, EC 2.6.1.42). Catalysed by branched-chain amino acid aminotransferase: ilvE.
- Daidzin <=> Daidzein. Daidzin + H2O <=> Daidzein + beta-D-Glucose (R13051, EC 3.2.1.21). Catalysed by beta-glucosidase: bglB.
- 2-Aminoethylphosphonate <=> Phosphonoacetaldehyde. 2-Aminoethylphosphonate + Oxygen + H2O <=> Phosphonoacetaldehyde + Ammonia + Hydrogen peroxide (R13389, EC 1.5.3.27). Catalysed by 2-(methylaminoethyl)phosphonate oxidase: CUROG_02480.

## Other genes on the map
- atpB (CUROG_06750): ATP synthase subunit a [K02108]
- atpF (CUROG_06740): ATP synthase subunit b [K02109]
- atpE (CUROG_06745): ATP synthase subunit c [K02110]
- atpA (CUROG_06730): ATP synthase subunit alpha [K02111; EC 7.1.2.2, 7.2.2.1]
- atpD (CUROG_06720): ATP synthase subunit beta [K02112; EC 7.1.2.2, 7.2.2.1]
- atpH (CUROG_06735): ATP synthase subunit delta [K02113]
- atpC (CUROG_06715): ATP synthase epsilon chain [K02114]
- atpG (CUROG_06725): ATP synthase gamma chain [K02115]
- ctaD (CUROG_02695): Cytochrome c oxidase subunit 1 [K02274; EC 7.1.1.9]
- ctaC (CUROG_03685): Cytochrome c oxidase subunit 2 precursor [K02275; EC 7.1.1.9]
- ctaE (CUROG_03700): Cytochrome c oxidase subunit 3 [K02276; EC 7.1.1.9]
- pbpB (CUROG_03825): Penicillin-binding protein PbpB [K03587; EC 3.4.16.4]
- CUROG_04675: NADH dehydrogenase-like protein [K03885; EC 1.6.5.9]
- qcrC (CUROG_03705): Menaquinol-cytochrome c reductase cytochrome c subunit [K03889; EC 7.1.1.8]
- aioB (CUROG_03710): Arsenite oxidase subunit AioB precursor [K03890; EC 7.1.1.8]
- petB (CUROG_03715): Cytochrome b6 [K03891; EC 7.1.1.8]
- pbpA (CUROG_00185): Penicillin-binding protein [K05364]
- dacB (CUROG_01690): D-alanyl-D-alanine carboxypeptidase DacB precursor [K07259; EC 3.4.16.4, 3.4.21.-]
- ppsA (CUROG_01020): Phthiocerol/phenolphthiocerol synthesis polyketide synthase type I PpsA [K12437]
- aftA (CUROG_00770): Arabinofuranosyltransferase AftA [K13686; EC 2.4.2.46]
- desA3 (CUROG_00085): Stearoyl-CoA 9-desaturase [K22769; EC 1.14.19.-]
- CUROG_00090: Stearoyl-CoA 9-desaturase electron transfer partner [K22770]
- ctaF (CUROG_03690): Cytochrome c oxidase polypeptide 4 [K27109; EC 7.1.1.9]
- lytR (CUROG_08090): Transcriptional regulator LytR [K27775]

Name of this pathway: Metabolic pathways - Corynebacterium urogenitale
KEGG pathway cuo01100

## Modules complete in this genome
- Valine/isoleucine biosynthesis, pyruvate => valine / 2-oxobutanoate => isoleucine (M00019)
- Serine biosynthesis, glycerate-3P => serine (M00020)
- Cysteine biosynthesis, serine => cysteine (M00021)
- Tetrahydrofolate biosynthesis, GTP => THF (M00126)
- C10-C20 isoprenoid biosynthesis, bacteria (M00364)
- C10-C20 isoprenoid biosynthesis, archaea (M00365)
- Histidine biosynthesis, PRPP => histidine (M00026)
- Ornithine biosynthesis, glutamate => ornithine (M00028)
- De novo purine biosynthesis, PRPP + glutamine => IMP (M00048)
- Adenine ribonucleotide biosynthesis, IMP => ADP,ATP (M00049)
- Guanine ribonucleotide biosynthesis, IMP => GDP,GTP (M00050)
- Pyrimidine ribonucleotide biosynthesis, UMP => UDP/UTP,CDP/CTP (M00052)
- Deoxyribonucleotide biosynthesis, ADP/GDP/CDP/UDP => dATP/dGTP/dCTP/dUTP (M00053)
- beta-Oxidation, acyl-CoA synthesis (M00086)
- C1-unit interconversion, prokaryotes (M00140)
- Citrate cycle, first carbon oxidation, oxaloacetate => 2-oxoglutarate (M00010)
- Citrate cycle, second carbon oxidation, 2-oxoglutarate => oxaloacetate (M00011)
- Glyoxylate cycle (M00012)
- Glycolysis, core module involving three-carbon compounds (M00002)
- Gluconeogenesis, oxaloacetate => fructose-6P (M00003)
- Pentose phosphate pathway (Pentose phosphate cycle) (M00004)
- PRPP biosynthesis, ribose-5P => PRPP (M00005)
- Pentose phosphate pathway, oxidative phase, glucose-6P => ribulose-5P (M00006)
- Glycolysis (Embden-Meyerhof pathway), glucose => pyruvate (M00001)
- Pantothenate biosynthesis, valine/L-aspartate => pantothenate (M00119)
- Pentose phosphate pathway, non-oxidative phase, fructose-6P => ribose-5P (M00007)
- Citrate cycle (TCA cycle, Krebs cycle) (M00009)
- Proline biosynthesis, glutamate => proline (M00015)
- Lysine biosynthesis, succinyl-DAP pathway, aspartate => lysine (M00016)
- Methionine biosynthesis, aspartate => homoserine => methionine (M00017)
- Threonine biosynthesis, aspartate => homoserine => threonine (M00018)
- Coenzyme A biosynthesis, pantothenate => CoA (M00120)
- C5 isoprenoid biosynthesis, non-mevalonate pathway (M00096)
- Cytochrome bc1 complex respiratory unit (M00151)
- Cytochrome c oxidase, prokaryotes (M00155)
- UDP-Glc biosynthesis, Glc => UDP-Glc (M00549)
- Betaine biosynthesis, choline => betaine (M00555)
- Glycine cleavage system (M00621)
- Galactose degradation, Leloir pathway, galactose => alpha-D-glucose-1P (M00632)
- UDP-Gal biosynthesis, Gal => UDP-Gal (M00554)
- Isoleucine biosynthesis, threonine => 2-oxobutanoate => isoleucine (M00570)
- F-type ATPase, prokaryotes and chloroplasts (M00157)
- Phosphate acetyltransferase-acetate kinase pathway, acetyl-CoA => acetate (M00579)
- Leucine biosynthesis, 2-oxoisovalerate => 2-oxoisocaproate (M00432)
- CAM (Crassulacean acid metabolism), dark (M00168)
- Pyruvate oxidation, pyruvate => acetyl-CoA (M00307)
- Arginine biosynthesis, ornithine => arginine (M00844)
- Siroheme biosynthesis, glutamyl-tRNA => siroheme (M00846)
- dTDP-L-Rha biosynthesis, Glc-1P => dTDP-L-Rha (M00793)
- Lipoic acid biosynthesis, plants and bacteria, octanoyl-ACP => dihydrolipoyl-E2/H (M00881)
- Pyrimidine deoxyribonucleotide biosynthesis, UDP => dTTP (M00938)
- Proline degradation, proline => glutamate (M00970)
- Heme biosynthesis, bacteria, glutamyl-tRNA => coproporphyrin III => heme (M00926)
- UDP-GlcNAc biosynthesis, prokaryotes, Fru-6P => UDP-GlcNAc (M00909)
- Pyridoxal phosphate biosynthesis, R5P + glyceraldehyde-3P + glutamine => pyridoxal-P (M00916)
- Thiamine salvage pathway, HMP/HET => TMP (M00899)
- UDP-MurNAc biosynthesis, Fru-6P => UDP-MurNAc (M00995)
- Galactofuranan biosynthesis, decaprenyl phosphate + UDP-GlcNAc (+ dTDP-Rha/UDP-Galf) => GL-5 (M00888)
- UDP-Galf biosynthesis, UDP-Glc => UDP-Galf (M01004)
- Methylcitrate cycle (M00982)
- GDP-Man biosynthesis, Fru-6P => GDP-Man (M01000)

## Related pathways
- Glycolysis / Gluconeogenesis; Citrate cycle (TCA cycle); Pentose phosphate pathway; Pentose and glucuronate interconversions; Fructose and mannose metabolism; Galactose metabolism; Fatty acid biosynthesis; Fatty acid degradation; Ubiquinone and other terpenoid-quinone biosynthesis; Oxidative phosphorylation; Arginine biosynthesis; Purine metabolism; Pyrimidine metabolism; Alanine, aspartate and glutamate metabolism; Glycine, serine and threonine metabolism; Monobactam biosynthesis; Cysteine and methionine metabolism; Valine, leucine and isoleucine degradation; Valine, leucine and isoleucine biosynthesis; Lysine biosynthesis; Lysine degradation; Arginine and proline metabolism; Carbapenem biosynthesis; Histidine metabolism; Tyrosine metabolism; Phenylalanine metabolism; Benzoate degradation; Tryptophan metabolism; Phenylalanine, tyrosine and tryptophan biosynthesis; Novobiocin biosynthesis; beta-Alanine metabolism; Taurine and hypotaurine metabolism; Selenocompound metabolism; Cyanoamino acid metabolism; D-Amino acid metabolism; Glutathione metabolism; Starch and sucrose metabolism; Other types of O-glycan biosynthesis; Mannose type O-glycan biosynthesis; Amino sugar and nucleotide sugar metabolism; Streptomycin biosynthesis; Polyketide sugar unit biosynthesis; Acarbose and validamycin biosynthesis; O-Antigen nucleotide sugar biosynthesis; O-Antigen repeat unit biosynthesis; Exopolysaccharide biosynthesis; Peptidoglycan biosynthesis; Teichoic acid biosynthesis; Glycerolipid metabolism; Inositol phosphate metabolism; Glycerophospholipid metabolism; alpha-Linolenic acid metabolism; Sphingolipid metabolism; Pyruvate metabolism; Aminobenzoate degradation; Glyoxylate and dicarboxylate metabolism; Nitrotoluene degradation; Propanoate metabolism; Styrene degradation; Butanoate metabolism; C5-Branched dibasic acid metabolism; One carbon pool by folate; Methane metabolism; Carbon fixation by Calvin cycle; Other carbon fixation pathways; Thiamine metabolism; Riboflavin metabolism; Vitamin B6 metabolism; Nicotinate and nicotinamide metabolism; Pantothenate and CoA biosynthesis; Biotin metabolism; Lipoic acid metabolism; Folate biosynthesis; Porphyrin metabolism; Terpenoid backbone biosynthesis; Carotenoid biosynthesis; Pinene, camphor and geraniol degradation; Nitrogen metabolism; Sulfur metabolism; Caprolactam degradation; Degradation of flavonoids; Biosynthesis of various antibiotics; Biosynthesis of various plant secondary metabolites; Biosynthesis of unsaturated fatty acids
